Cysteine Metabolism in an organism or community that the file does not name
Subsystem of ST32133_grampos_2022gapclosed (jeremymchacon/comets_protocols), a genome-scale metabolic model of an organism or community that the file does not name. It holds 10 reactions and 21 genes.
The model file names no subsystems; reactions are grouped by the subsystem or pathway that their identifiers have in BiGG, VMH, KEGG or MetaCyc, so a group may be only a fragment of its pathway.

1. Alanyl aminopeptidase (cys-gly), EC 3.4.13.18
   Cys-Gly + H2O → L-Cysteine + Glycine  (cytosol)
   Genes: G_ST2676249938 or ST2676249962 or ST2676250589

2. Cysteine Desulfhydrase, EC 4.4.1.8
   L-Cysteine + H2O → Hydrogen sulfide + Ammonium + Pyruvate  (cytosol)
   Genes: G_ST2676247604 or ST2676249619

3. Cysteine synthase, EC 2.5.1.65
   O-Acetyl-L-serine + Hydrogen sulfide → Acetate + L-Cysteine + H+  (cytosol)
   Genes: G_ST2676247178 or ST2676250941 or ST2676254628 or ST2676255631 or ST2676256744

4. Cysteine desulfurase
   L-Cysteine → L-Alanine + Sulfur  (cytosol)
   Genes: ST2676249938

5. Sulfate adenyltransferase, EC 2.7.7.4
   ATP + GTP + H2O + Sulfate → Adenosine 5'-phosphosulfate + GDP + Phosphate + Diphosphate  (cytosol)
   Genes: G_ST2676251183 or (G_ST2676254321 and ST2676254618)

6. Adenylyl-sulfate kinase, EC 2.7.1.25
   Adenosine 5'-phosphosulfate + ATP → ADP + H+ + 3'-Phosphoadenylyl sulfate  (cytosol)
   Genes: G_ST2676254322 or (G_ST2676254321 and ST2676254618)

7. Phosphoadenylyl-sulfate reductase (thioredoxin), EC 1.8.4.8
   3'-Phosphoadenylyl sulfate + Reduced thioredoxin → 2 H+ + Adenosine 3',5'-bisphosphate + Sulfite + Oxidized thioredoxin  (cytosol)
   Genes: G_ST2676248187 or ST2676252017 or ST2676253683 or ST2676254621

8. 3',5'-bisphosphate nucleotidase, EC 3.1.3.7
   H2O + Adenosine 3',5'-bisphosphate → AMP + Phosphate  (cytosol)

9. Serine O-acetyltransferase, EC 2.3.1.30
   Acetyl-CoA + L-Serine ⇌ O-Acetyl-L-serine + Coenzyme A  (cytosol)
   Genes: ST2676249639

10. O-acetyl-L-serine sulfhydrylase, EC 2.5.1.47
   O-Acetyl-L-serine + Thiosulfate → Acetate + S-Sulfo-L-cysteine  (cytosol)
   Genes: ST2676255731

Genes: G_ST2676254322, G_ST2676254321, ST2676254618, G_ST2676249938, ST2676249962, ST2676250589, G_ST2676247604, ST2676249619, ST2676249938, G_ST2676247178, ST2676250941, ST2676254628, ST2676255631, ST2676256744, G_ST2676248187, ST2676252017, ST2676253683, ST2676254621, G_ST2676251183, ST2676249639, ST2676255731